A KEGG organism pathway
Organism: Alteromonas mediterranea UM7 (Prokaryotes > Bacteria > other Gammaproteobacteria > Alteromonas)
Genes are placed on KEGG's reference pathway by orthology. The organism may not use every step.

Genes
* I635_03035: RNA pyrophosphohydrolase [K08311; EC 3.6.1.-]
* I635_09040: RNase E [K08300; EC 3.1.26.12]
* I635_02585: ATP-dependent RNA helicase RhlB [K03732; EC 5.6.2.7]
* I635_04550: enolase [K01689; EC 4.2.1.11]
* I635_09930: polynucleotide phosphorylase/polyadenylase [K00962; EC 2.7.7.8]
* I635_16585: ATP-dependent RNA helicase RhlE [K11927; EC 5.6.2.7]
* I635_17955: ribonuclease R [K12573; EC 3.1.13.1]
* I635_03120: ATP-dependent RNA helicase [K05592; EC 5.6.2.7]
* I635_14530: RecQ domain-containing protein [K03654; EC 5.6.2.4]
* I635_00950: ATP-dependent DNA helicase [K03654; EC 5.6.2.4]
* rho (I635_02595): transcription termination factor Rho [K03628]
* I635_11935: metallo-beta-lactamase family protein [K12574; EC 3.1.-.-]
* I635_10515: 6-phosphofructokinase [K00850; EC 2.7.1.11]
* dnaK (I635_07485): molecular chaperone DnaK [K04043]
* I635_19325: chaperonin GroEL [K04077; EC 5.6.1.7]
* I635_18775: RNA-binding protein Hfq [K03666]
* I635_04080: polyphosphate kinase [K00937; EC 2.7.4.1]
* I635_18370: poly(A) polymerase I [K00970; EC 2.7.7.19]

This pathway is RNA degradation - Alteromonas mediterranea UM7.
KEGG pathway amai03018
Class: Genetic Information Processing > Folding, sorting and degradation

The correct processing, quality control and turnover of cellular RNA molecules are critical to many aspects in the expression of genetic information. In eukaryotes, two major pathways of mRNA decay exist and both pathways are initiated by poly(A) shortening of the mRNA. In the 5' to 3' pathway, this is followed by decapping which then permits the 5' to 3' exonucleolytic degradation of transcripts. In the 3' to 5' pathway, the exosome, a large multisubunit complex, plays a key role. The exosome exists in archaeal cells, too. In bacteria, endoribonuclease E, a key enzyme involved in RNA decay and processing, organizes a protein complex called degradosome. RNase E or R interacts with the phosphate-dependent exoribonuclease polynucleotide phosphorylase, DEAD-box helicases, and additional factors in the RNA-degrading complex.
